. (ModelSEED/MicrobiomeNotebooks): Pentose and glucuronate interconversions
Organism: Bacteroides thetaiotaomicron
18 reactions and 23 genes.
The model file names no subsystems; reactions are grouped by the subsystem or pathway that their identifiers have in BiGG, VMH, KEGG or MetaCyc, so a group may be only a fragment of its pathway.

reaction | equation | compartment | EC | gene rule | PMID
rxn00211_c0: UDP-glucose:NAD+ 6-oxidoreductase | H2O + 2 NAD + UDP-glucose ⇌ 2 NADH + 3 H+ + UDPglucuronate | cytosol | 1.1.1.22 | DOAHDM_15735 or DOAHDM_16850 or DOAHDM_18120 or DOAHDM_20850 | -
rxn01114_c0: ATP:D-ribulose 5-phosphotransferase | ATP + D-Ribulose → ADP + H+ + D-Ribulose5-phosphate | cytosol | 2.7.1.16, 2.7.1.47 | DOAHDM_15595 | -
rxn03043_c0: 5-Dehydro-4-deoxy-D-glucuronate ketol-isomerase | 5-Dehydro-4-deoxy-D-glucuronate ⇌ 2,5-Diketo-3-deoxy-D-gluconate | cytosol | 5.3.1.17 | DOAHDM_05715 or DOAHDM_10255 | -
rxn01124_c0: 2-Dehydro-3-deoxy-D-gluconate:NAD+ 5-oxidoreductase | NAD + 2-keto-3-deoxygluconate ⇌ NADH + H+ + 2,5-Diketo-3-deoxy-D-gluconate | cytosol | 1.1.1.125, 1.1.1.127 | DOAHDM_05720 | -
rxn01292_c0: L-Arabinose aldose-ketose-isomerase | L-Arabinose ⇌ L-Ribulose | cytosol | 5.3.1.4 | DOAHDM_15600 | -
rxn01763_c0: ATP:L-ribulose 5-phosphotransferase | ATP + L-Ribulose → ADP + H+ + L-ribulose-5-phosphate | cytosol | 2.7.1.16 | DOAHDM_15595 | -
rxn04082_c0: L-ribulose-5-phosphate 4-epimerase | L-ribulose-5-phosphate ⇌ D-Xylulose5-phosphate | cytosol | 5.1.3.4 | DOAHDM_15610 | -
rxn01044_c0: D-xylose aldose-ketose-isomerase | Xylose ⇌ D-Lyxulose | cytosol | 5.3.1.5 | DOAHDM_17930 | -
rxn01199_c0: ATP:D-xylulose 5-phosphotransferase | ATP + D-Lyxulose → ADP + H+ + D-Xylulose5-phosphate | cytosol | 2.7.1.17 | DOAHDM_11880 or DOAHDM_17925 | -
rxn01457_c0: D-Galacturonate aldose-ketose-isomerase | D-Galacturonate ⇌ D-Tagaturonate | cytosol | 5.3.1.12 | DOAHDM_18090 | -
rxn01857_c0: D-Altronate:NAD+ 3-oxidoreductase | NAD + D-Altronate ⇌ NADH + H+ + D-Tagaturonate | cytosol | 1.1.1.58 | DOAHDM_18100 | -
rxn15293_c0: D-Galacturonate aldose-ketose-isomerase | galacturonate ⇌ D-Tagaturonate | cytosol | 5.3.1.12 | DOAHDM_18090 | -
rxn01390_c0: ATP:L-xylulose 1-phosphotransferase | ATP + L-Lyxulose → ADP + H+ + L-Xylulose 1-phosphate | cytosol | 2.7.1.5 | DOAHDM_08465 or DOAHDM_20475 | -
rxn01122_c0: D-altronate hydro-lyase (2-dehydro-3-deoxy-D-gluconate-forming) | D-Altronate → H2O + 2-keto-3-deoxygluconate | cytosol | 4.2.1.7 | DOAHDM_16290 | -
rxn01775_c0: D-Mannonate:NAD+ 5-oxidoreductase | NAD + D-Mannonate ⇌ NADH + H+ + D-Fructuronate | cytosol | 1.1.1.57 | DOAHDM_14500 or DOAHDM_21340 | -
rxn01080_c0: D-glucuronate aldose-ketose-isomerase | Glucuronate ⇌ D-Fructuronate | cytosol | 5.3.1.12 | DOAHDM_18090 | -
rxn03885_c0: D-mannonate hydro-lyase | D-Mannonate → H2O + 2-keto-3-deoxygluconate | cytosol | 4.2.1.8 | DOAHDM_14495 or DOAHDM_21335 | -
rxn01394_c0: L-lyxose aldose-ketose-isomerase | L-Lyxulose ⇌ L-Lyxose | cytosol | 5.3.1.- | DOAHDM_08470 | -